One subsystem of KBase model GCF_000015405.1, a genome-scale metabolic model of Mycobacterium sp. KMS: 7 reactions and 13 genes.
The model file names no subsystems; reactions are grouped by the subsystem or pathway that their identifiers have in BiGG, VMH, KEGG or MetaCyc, so a group may be only a fragment of its pathway.

- S-Adenosyl-L-methionine + S + Dethiobiotin → L-Methionine + H+ + BIOT + 5'-Deoxyadenosine in the cytosol. Biotin synthase (EC 2.8.1.6), encoded by MKMS_RS15625.
- NADH + H+ + d-biotin d-sulfoxide ⇌ H2O + NAD + BIOT in the cytosol. Biotin sulfoxide reductase, encoded by MKMS_RS10985.
- NADH + H+ + 2-C-methyl-D-erythritol2-4-cyclodiphosphate → H2O + NAD + 1-Hydroxy-2-methyl-2-butenyl 4-diphosphate in the cytosol. 2C-methyl-D-erythritol 2,4 cyclodiphosphate dehydratase, encoded by MKMS_RS10380.
- ATP + L-Tyrosine + L-Cysteine + 1-deoxy-D-xylulose5-phosphate → H2O + CO2 + PPi + AMP + L-Alanine + 2 H+ + 4-Methyl-5--2-phosphoethyl-thiazole + 4-Hydroxy-benzylalcohol in the cytosol. thiazole phosphate synthesis, encoded by MKMS_RS09520 and MKMS_RS24800 and MKMS_RS02795 and MKMS_RS16125 and MKMS_RS02790 and MKMS_RS25375 and MKMS_RS07045 and MKMS_RS26975 and MKMS_RS03555.
- S-Adenosyl-L-methionine + 2 H+ + Cobalt-precorrin 2 ⇌ S-Adenosyl-homocysteine + Cobalt-precorrin 3 in the cytosol. Cobalt-precorrin-2 C(20)-methyltransferase (EC 2.1.1.151), encoded by MKMS_RS12590.
- S-Adenosyl-L-methionine + 2-Demethylmenaquinone 8 → S-Adenosyl-homocysteine + H+ + Menaquinone 8 in the cytosol. S-adenosylmethione:2-demethylmenaquinone methyltransferase, no gene assigned.
- H2O + NAD + AIR → NADH + 2 Formate + 4 H+ + 4-Amino-5-phosphomethyl-2-methylpyrimidine in the cytosol. 4-amino-2-methyl-5-phosphomethylpyrimidine synthetase, no gene assigned.

Subsystem: Cofactor and Prosthetic Group Biosynthesis